bg11-EX_photon_e:478.046-treatment_7h_40.5Context_Model (extrevaro/e-merlin): genome-scale metabolic model of an organism or community that the file does not name
File bg11-EX_photon_e:478.046-treatment_7h_40.5Context_Model.xml in the GitHub repository extrevaro/e-merlin.

The model has 685 reactions, 795 metabolites and 643 genes. Metabolites by compartment: cytosol 680, periplasm 56, extracellular space 49, thylakoid lumen 10.
The model file names no subsystems; reactions are grouped by the subsystem or pathway that their identifiers have in BiGG, VMH, KEGG or MetaCyc, so a group may be only a fragment of its pathway.

Subsystems (reactions, genes):
- Cofactor and Prosthetic Group Biosynthesis: 68, 69
- Cell Envelope Biosynthesis: 67, 28
- Arginine and proline metabolism: 30, 25
- Nucleotide Salvage Pathway: 30, 25
- Fatty acid biosynthesis: 30, 9
- Glycerophospholipid metabolism: 25, 7
- Galactolipids metabolism: 23, 2
- Glycolysis / Gluconeogenesis: 22, 32
- Exchange and demand reactions: 19, 0
- Purine and Pyrimidine Biosynthesis: 19, 20
- Tyrosine, Tryptophan, and Phenylalanine Metabolism: 19, 21
- Porphyrin and chlorophyll metabolism: 19, 18
- Transport, Outer Membrane Porin: 18, 5
- Valine, leucine, and isoleucine metabolism: 16, 13
- Alternate Carbon Metabolism: 15, 18
- Inorganic Ion Transport and Metabolism: 14, 48
- Carotenoid biosynthesis: 13, 7
- tRNA charging: 12, 15
- Threonine and Lysine Metabolism: 12, 12
- Histidine metabolism: 11, 13
- Photosynthesis: 10, 81
- Folate Metabolism: 10, 9
- Oxidative Phosphorylation: 10, 23
- Sulfolipid Biosynthesis: 10, 2
- Pentose phosphate pathway: 9, 10
- Transport, Inner Membrane: 8, 23
- Ubiquinone and other pterpenoids biosynthesis: 7, 5
- Citric Acid Cycle: 6, 7
- Membrane Lipid Metabolism: 6, 9
- Cysteine Metabolism: 6, 7
- Transport: 6, 25
- Pyruvate metabolism: 5, 5
- Nitrogen metabolism: 5, 5
- Methionine Metabolism: 5, 3
- Glutamate metabolism: 5, 7
- Glycine and Serine Metabolism: 5, 5
- Lipopolysaccharide Biosynthesis / Recycling: 5, 5
- Alanine and Aspartate Metabolism: 4, 5
- Vitamins and Cofactor Biosynthesis: 4, 2
- Amino Acid Metabolism: 3, 3
- Terpenoid backbone biosynthesis: 3, 2
- Glyoxylate Metabolism: 3, 6
- Anaplerotic Reactions: 3, 3
- Glyoxylate and dicarboxylate metabolism: 3, 3
- Tyrosine metabolism: 2, 2
- cyanophycin metabolism: 2, 2
- PHB byosynthesis: 2, 3
- Glutathione metabolism: 2, 3
- Fructose and mannose metabolism: 2, 4
- Riboflavin metabolism: 2, 2
- NAD Metabolism: 2, 2
- Methylglyoxal Metabolism: 2, 2
- Cofactor biosynthesis: Vitamin B12: 2, 4
- Gluconeogenesis: 2, 2
- Peptidoglycan biosynthesis: 2, 3
- Polyprenyl Metabolism: 2, 1
- Transport: Thylakoid Membrane: 2, 1
- Glycogen and sucrose metabolism: 2, 2
- Steroid biosynthesis: 2, 1
- beta-Alanine metabolism: 1, 1
- Tryptophan metabolism: 1, 1
- Heme Degradation: 1, 1
- ROS Detoxification: 1, 1
- Cofactor and Prosthetic Group Biosynthesis, Porphyrin and Chlorophyll Metabolism: 1, 2
- Nucleotide Metabolism: 1, 1
- IMP Biosynthesis: 1, 2
- Folate biosynthesis: 1, 1
- Glycerolipid metabolism: 1, 1
- Cholesterol metabolism: 1, 1
- Butanoate metabolism: 1, 2
- Inositol phosphate metabolism: 1, 2
- TCA cycle: 1, 1
- Starch and sucrose metabolism: 1, 1
- Carbon fixation: 1, 2
- Pyrimidine metabolism: 1, 2
- Central Metabolism: 1, 2
- Nucleotides: 1, 1
- Sulfur Cysteine and methionine metabolism: 1, 1
- Terpenoid Biosynthesis: 1, 1
- UREA CYCLE: 1, 7
- Phylloquinone biosynthesis: 1, 1
- Intracellular source/sink: 1, 0
- Biomass and maintenance functions: 1, 0
- Calvin cycle/Pentose phosphate pathway: 1, 1
- Photorespiration/Glyoxylate Degredation: 1, 1
- Amino acid metabolism: Cysteine and Methionine metabolism: 1, 1
- Intracellular demand: 1, 0
- Sterol Metabolism: 1, 1
- Phenylalanine metabolism: 1, 1
- Urea cycle/amino group metabolism: 1, 1
- Reactions with no subsystem: 1, 2

Biomass reaction Autotrophic Biomass Ecuation: 48.7499 H2O [cytosol] + 53.4862 ATP C10H12N5O13P3 [cytosol] + 0.000335 Nicotinamide adenine dinucleotide phosphate - reduced [cytosol] + 0.00011167 Nicotinamide adenine dinucleotide phosphate [cytosol] + 0.23149 L-Aspartate [cytosol] + 4.4667e-05 Nicotinamide adenine dinucleotide - reduced [cytosol] + 0.0017867 Nicotinamide adenine dinucleotide [cytosol] + 0.03327 Putrescine [cytosol] + 0.13259 GTP C10H12N5O14P3 [cytosol] + 0.000279 Acetyl-CoA [cytosol] + 0.0034222 Beta-Carotene [cytosol] + 3.1267e-05 Malonyl CoA C24H33N7O19P3S [cytosol] + 0.0029056 Zeaxanthin [cytosol] + 0.0025182 Echinenone [cytosol] + 0.27871 L-Glutamate [cytosol] + 0.000223 S-Adenosyl-L-methionine [cytosol] + 0.0001675 Coenzyme A [cytosol] + 0.090279 L-Methionine [cytosol] + 0.000223 10-Formyltetrahydrofolate [cytosol] + 0.00022333 Riboflavin C17H20N4O6 [cytosol] + 0.00022333 5,6,7,8-Tetrahydrofolate [cytosol] + 0.01136 Ammonium [cytosol] + 0.39075 L-Alanine [cytosol] + 0.25602 L-Glutamine [cytosol] + 0.021191 Chlorophyll a [cytosol] + 0.000223 Adenosylcobalamin [cytosol] + 0.0030293 Co2+ [cytosol] + 0.0015338 Digalactosyl-diacylglycerol(n-C16 1) [cytosol] + 7.8137e-05 1,2-Diacyl-3-beta-D-galactosyl-sn-glycerol (n-C18 0) [cytosol] + 0.0003552 Digalactosyl-diacylglycerol(n-C18 0) [cytosol] + 0.00072349 1,2-Diacyl-3-beta-D-galactosyl-sn-glycerol (n-C18 1) [cytosol] + 0.00046418 Digalactosyl-diacylglycerol(n-C18 1) [cytosol] + 0.00072349 1,2-Diacyl-3-beta-D-galactosyl-sn-glycerol (n-C18 1) [cytosol] + 0.13735 UTP C9H11N2O15P3 [cytosol] + 0.00046418 Digalactosyl-diacylglycerol(n-C18 1) [cytosol] + 0.1241 CTP C9H12N3O14P3 [cytosol] + 0.0096572 1,2-Diacyl-3-beta-D-galactosyl-sn-glycerol (n-C18 2) [cytosol] + 0.0053017 Digalactosyl-diacylglycerol(n-C18 2) [cytosol] + 0.014397 1,2-Diacyl-3-beta-D-galactosyl-sn-glycerol (n-C18 3) [cytosol] + 0.011532 Digalactosyl-diacylglycerol(n-C18 3) [cytosol] + 7.2349e-05 1,2-Diacyl-3-beta-D-galactosyl-sn-glycerol (n-C18 3) [cytosol] + 0.00015136 Digalactosyl-diacylglycerol(n-C18 3) [cytosol] + 0.00043409 1,2-Diacyl-3-beta-D-galactosyl-sn-glycerol (n-C18 4) [cytosol] + 0.000223 Chorismate [cytosol] + 0.00062563 Digalactosyl-diacylglycerol(n-C18 4) [cytosol] + 0.045834 L-Cysteine [cytosol] + 0.23195 L-Arginine [cytosol] + 0.1926 L-Lysine [cytosol] + 0.18658 L-Asparagine [cytosol] + 0.33982 Glycine [cytosol] + 0.0002233 5,10-Methylenetetrahydrofolate [cytosol] + 0.21031 Glycogen C6H10O5 [cytosol] + 0.024022 DCTP C9H12N3O13P3 [cytosol] + 0.030329 1,2-Diacyl-3-beta-D-galactosyl-sn-glycerol (n-C16) [cytosol] + 0.020767 Digalactosyl-diacylglycerol(n-C16) [cytosol] + 0.0017653 1,2-Diacyl-3-beta-D-galactosyl-sn-glycerol (n-C16 1) [cytosol] + 0.000223 Reduced glutathione [cytosol] + 0.0075733 Magnesium [cytosol] + 0.006816 Fe2+ [cytosol] + 0.00022333 Protoheme C34H30FeN4O4 [cytosol] + 0.000223 Heme O C49H56FeN4O5 [cytosol] + 0.0002233 Flavin adenine dinucleotide oxidized [cytosol] + 0.000223 Heme A C49H55FeN4O6 [cytosol] + 0.085649 L-Histidine [cytosol] + 0.024092 DGTP C10H12N5O13P3 [cytosol] + 0.026402 DTTP C10H13N2O14P3 [cytosol] + 0.026311 DATP C10H12N5O12P3 [cytosol] + 0.0016142 Gamma-Carotene [cytosol] + 0.28889 L-Isoleucine [cytosol] + 0.23611 L-Proline [cytosol] + 0.26713 L-Serine [cytosol] + 0.52501 L-Leucine [cytosol] + 0.025228 Peptidoglycan subunit of Synechocystis sp. PCC8603 [periplasm] + 0.025228 Lipid A Disaccharide [cytosol] + 5.353e-05 Undecaprenyl diphosphate [cytosol] + 0.0079965 Phosphatidylglycerol (dihexadecanoyl, n-C16:0) [cytosol] + 0.000223 5-Methyltetrahydrofolate [cytosol] + 0.00013632 Phosphatidylglycerol (dihexadec-9-enoyl, n-C16:1) [cytosol] + 0.00027416 Phosphatidylglycerol (dioctadecanoyl, n-C18:0) [cytosol] + 0.00051025 Phosphatidylglycerol (dioctadec-11-enoyl, n-C18:1) [cytosol] + 0.00051025 Phosphatidylglycerol (dioctadec-9-enoyl, n-C18 1) [cytosol] + 0.0051823 Phosphatidylglycerol (dioctadec-9-12-dienoyl, n-C18 2) [cytosol] + 1e-06 Phosphatidylglycerol (dioctadec-6-9-12-trienoyl, n-C18 3) [cytosol] + 0.0012947 Phosphatidylglycerol (dioctadec-9-12-15-trienoyl, n-C18 3) [cytosol] + 0.003787 Sulfate [cytosol] + 1e-06 Phosphatidylglycerol (dioctadec-6-9-12-15-tetraenoyl, n-C18 4) [cytosol] + 0.18473 L-Phenylalanine [cytosol] + 0.31019 L-Valine [cytosol] + 0.0067443 Spermidine [cytosol] + 0.0016444 Phylloquinone [cytosol] + 0.023887 Sulfoquinovosyldiacylglycerol (n-C16 0) [cytosol] + 0.0027596 Sulfoquinovosyldiacylglycerol (n-C16 1) [cytosol] + 0.00025246 Sulfoquinovosyldiacylglycerol (n-C18 3) [cytosol] + 0.00052434 Sulfoquinovosyldiacylglycerol (n-C18 0) [cytosol] + 0.0030684 Sulfoquinovosyldiacylglycerol (n-C18 1) [cytosol] + 0.0030684 Sulfoquinovosyldiacylglycerol (n-C18 1) [cytosol] + 0.0081564 Sulfoquinovosyldiacylglycerol (n-C18 2) [cytosol] + 0.00034956 Sulfoquinovosyldiacylglycerol (n-C18 3) [cytosol] + 1e-06 Sulfoquinovosyldiacylglycerol (n-C18 4) [cytosol] + 0.003787 Sodium [cytosol] + 9.8267e-05 Succinyl-CoA [cytosol] + 0.25278 L-Threonine [cytosol] + 0.13426 L-Tyrosine [cytosol] + 1.4478e-05 Gamma-Tocopherol [cytosol] + 0.00026324 Alpha-Tocopherol [cytosol] + 0.00022376 Delta-Tocopherol [cytosol] + 1.4478e-05 Beta-Tocopherol [cytosol] + 0.1692 Potassium [cytosol] + 0.071297 L-Tryptophan [cytosol] + 0.0030293 Molybdate [cytosol] + 0.006816 Iron (Fe3+) [cytosol] + 0.003029 Manganese [cytosol] + 0.003008 Copper [cytosol] + 0.003008 Zinc [cytosol] + 0.004512 Calcium [cytosol] => 53.35 ADP C10H12N5O10P2 [cytosol] + 53.35 H+ [cytosol] + 0.63107 Diphosphate [cytosol] + 53.3462 Phosphate [cytosol]